One subsystem of m9-EX_glc_e7.44-imipenem_7minContext_Model (extrevaro/e-merlin), a genome-scale metabolic model of Pseudomonas putida KT2440: 23 reactions and 20 genes.
The model file names no subsystems; reactions are grouped by the subsystem or pathway that their identifiers have in BiGG, VMH, KEGG or MetaCyc, so a group may be only a fragment of its pathway.

1. Aspartate carbamoyltransferase, EC 2.1.3.2
   L-Aspartate + Carbamoyl phosphate -> N-Carbamoyl-L-aspartate + H+ + Phosphate  (cytosol)
   Genes: PP_4998 and PP_4999

2. Dihydroorotase, EC 3.5.2.3
   (S)-Dihydroorotate + H2O <-> N-Carbamoyl-L-aspartate + H+  (cytosol)
   Genes: PP_1086

3. CTP synthase (glutamine), EC 6.3.4.2
   ATP C10H12N5O13P3 + L-Glutamine + H2O + UTP C9H11N2O15P3 -> ADP C10H12N5O10P2 + CTP C9H12N3O14P3 + L-Glutamate + 2 H+ + Phosphate  (cytosol)
   Genes: PP_1610

4. Dihydoorotic acid dehydrogenase (quinone8)
   (S)-Dihydroorotate + Ubiquinone-8 -> Orotate C5H3N2O4 + Ubiquinol-8  (cytosol)
   Genes: PP_2095

5. Orotate phosphoribosyltransferase, EC 2.4.2.10
   Orotidine 5'-phosphate + Diphosphate <-> Orotate C5H3N2O4 + 5-Phospho-alpha-D-ribose 1-diphosphate  (cytosol)
   Genes: PP_5291

6. Glutamine phosphoribosyldiphosphate amidotransferase, EC 2.4.2.14
   L-Glutamine + H2O + 5-Phospho-alpha-D-ribose 1-diphosphate -> L-Glutamate + Diphosphate + 5-Phospho-beta-D-ribosylamine  (cytosol)
   Genes: PP_2000

7. Phosphoribosylglycinamide formyltransferase, EC 2.1.2.2
   10-Formyltetrahydrofolate + N1-(5-Phospho-D-ribosyl)glycinamide <-> N2-Formyl-N1-(5-phospho-D-ribosyl)glycinamide + H+ + 5,6,7,8-Tetrahydrofolate  (cytosol)
   Genes: PP_1664

8. Phosphoribosylformylglycinamidine synthase, EC 6.3.5.3
   ATP C10H12N5O13P3 + N2-Formyl-N1-(5-phospho-D-ribosyl)glycinamide + L-Glutamine + H2O -> ADP C10H12N5O10P2 + 2-(Formamido)-N1-(5-phospho-D-ribosyl)acetamidine + L-Glutamate + H+ + Phosphate  (cytosol)
   Genes: PP_1037

9. Phosphoribosylaminoimidazole synthase, EC 6.3.3.1
   ATP C10H12N5O13P3 + 2-(Formamido)-N1-(5-phospho-D-ribosyl)acetamidine -> ADP C10H12N5O10P2 + 5-amino-1-(5-phospho-D-ribosyl)imidazole + 2 H+ + Phosphate  (cytosol)
   Genes: PP_1665

10. Phosphoribosylaminoimidazole carboxylase, EC 6.3.4.18
   5-amino-1-(5-phospho-D-ribosyl)imidazole + ATP C10H12N5O13P3 + Bicarbonate -> 5-phosphoribosyl-5-carboxyaminoimidazole + ADP C10H12N5O10P2 + H+ + Phosphate  (cytosol)
   Genes: PP_5335

11. Phosphoribosylaminoimidazole carboxylase (mutase rxn), EC 5.4.99.18
   5-amino-1-(5-phospho-D-ribosyl)imidazole-4-carboxylate <-> 5-phosphoribosyl-5-carboxyaminoimidazole  (cytosol)
   Genes: PP_5336

12. Phosphoribosylaminoimidazolecarboxamide formyltransferase, EC 2.1.2.3
   10-Formyltetrahydrofolate + 5-Amino-1-(5-Phospho-D-ribosyl)imidazole-4-carboxamide <-> 5-Formamido-1-(5-phospho-D-ribosyl)imidazole-4-carboxamide + 5,6,7,8-Tetrahydrofolate  (cytosol)
   Genes: PP_4822

13. IMP cyclohydrolase, EC 2.1.2.3, 3.5.4.10
   IMP C10H11N4O8P + H2O <-> 5-Formamido-1-(5-phospho-D-ribosyl)imidazole-4-carboxamide  (cytosol)
   Genes: PP_4822

14. GAR transformylase-T, EC 2.1.2, 2.1.2.-
   ATP C10H12N5O13P3 + Formate + N1-(5-Phospho-D-ribosyl)glycinamide -> ADP C10H12N5O10P2 + N2-Formyl-N1-(5-phospho-D-ribosyl)glycinamide + H+ + Phosphate  (cytosol)
   Genes: PP_1457

15. IMP dehydrogenase, EC 1.1.1.205
   IMP C10H11N4O8P + H2O + Nicotinamide adenine dinucleotide -> H+ + Nicotinamide adenine dinucleotide - reduced + Xanthosine 5'-phosphate  (cytosol)
   Genes: PP_1031

16. GMP synthase, EC 6.3.5.2
   ATP C10H12N5O13P3 + L-Glutamine + H2O + Xanthosine 5'-phosphate -> AMP C10H12N5O7P + L-Glutamate + 2 H+ + GMP C10H12N5O8P + Diphosphate  (cytosol)
   Genes: PP_1032

17. Orotidine-5'-phosphate decarboxylase, EC 4.1.1.23
   H+ + Orotidine 5'-phosphate -> CO2 + UMP C9H11N2O9P  (cytosol)
   Genes: PP_1815

18. Phosphoribosylaminoimidazolesuccinocarboxamide synthase, EC 6.3.2.6
   5-amino-1-(5-phospho-D-ribosyl)imidazole-4-carboxylate + ATP C10H12N5O13P3 + L-Aspartate -> (S)-2-[5-Amino-1-(5-phospho-D-ribosyl)imidazole-4-carboxamido]succinate + ADP C10H12N5O10P2 + H+ + Phosphate  (cytosol)
   Genes: PP_1240

19. Adenylosuccinate lyase, EC 4.3.2.2
   (S)-2-[5-Amino-1-(5-phospho-D-ribosyl)imidazole-4-carboxamido]succinate <-> 5-Amino-1-(5-Phospho-D-ribosyl)imidazole-4-carboxamide + Fumarate  (cytosol)
   Genes: PP_4016

20. Fumarate dependent DHORD, EC 1.3.98.1
   Fumarate + (S)-Dihydroorotate -> Orotate C5H3N2O4 + Succinate  (cytosol)
   Genes: PP_2095

21. Adenylsuccinate lyase, EC 4.3.2.2
   N6-(1,2-Dicarboxyethyl)-AMP <-> AMP C10H12N5O7P + Fumarate  (cytosol)
   Genes: PP_4016

22. Phosphoribosylaminoimidazolesuccinocarboxamide synthase, EC 6.3.2.6
   5-amino-1-(5-phospho-D-ribosyl)imidazole-4-carboxylate + ATP C10H12N5O13P3 + L-Aspartate -> (S)-2-[5-Amino-1-(5-phospho-D-ribosyl)imidazole-4-carboxamido]succinate + ADP C10H12N5O10P2 + H+ + Phosphate  (cytosol)
   Genes: PP_1240

23. Adenylosuccinate synthase, EC 6.3.4.4
   L-Aspartate + IMP C10H11N4O8P + GTP C10H12N5O14P3 -> N6-(1,2-Dicarboxyethyl)-AMP + GDP C10H12N5O11P2 + 2 H+ + Phosphate  (cytosol)
   Genes: PP_4889

Subsystem: Purine and Pyrimidine Biosynthesis